Carbon fixation in photosynthetic organisms - Helicobacter pylori SouthAfrica7
KEGG pathway hes00710
Organism: Helicobacter pylori SouthAfrica7 (Prokaryotes > Bacteria > Campylobacterota > Helicobacter)
Genes are placed on KEGG's reference pathway by orthology. The organism may not use every step.
Class: Metabolism > Energy metabolism

## Reductive pentose phosphate cycle (Calvin cycle) (module M00165, partly present)
1) CO2 + D-Ribulose 1,5-bisphosphate => 3-Phospho-D-glycerate. Reaction R00024. No gene is listed for this step.
2) 3-Phospho-D-glycerate => 3-Phospho-D-glyceroyl phosphate. ATP + 3-Phospho-D-glycerate <=> ADP + 3-Phospho-D-glyceroyl phosphate (R01512, EC 2.7.2.3). Catalysed by phosphoglycerate kinase: pgk (HPSA_07840).
3) 3-Phospho-D-glyceroyl phosphate => D-Glyceraldehyde 3-phosphate. D-Glyceraldehyde 3-phosphate + Orthophosphate + NAD+ <=> 3-Phospho-D-glyceroyl phosphate + NADH + H+ (R01061, EC 1.2.1.12). Catalysed by glyceraldehyde 3-phosphate dehydrogenase (phosphorylating): HPSA_04460, HPSA_07835.
4) D-Glyceraldehyde 3-phosphate <=> Glycerone phosphate (R01015, EC 5.3.1.1). Catalysed by triosephosphate isomerase (TIM): tpiA (HPSA_00975).
5) D-Glyceraldehyde 3-phosphate + Glycerone phosphate => D-Fructose 1,6-bisphosphate. D-Fructose 1,6-bisphosphate <=> Glycerone phosphate + D-Glyceraldehyde 3-phosphate (R01068, EC 4.1.2.13). Catalysed by fructose-bisphosphate aldolase, class II: HPSA_00895.
6) D-Fructose 1,6-bisphosphate => D-Fructose 6-phosphate. D-Fructose 1,6-bisphosphate + H2O <=> D-Fructose 6-phosphate + Orthophosphate (R00762, EC 3.1.3.11). Catalysed by fructose-1,6-bisphosphatase I: HPSA_07430.
7) D-Fructose 6-phosphate + D-Glyceraldehyde 3-phosphate <=> D-Erythrose 4-phosphate + D-Xylulose 5-phosphate (R01067, EC 2.2.1.1). Catalysed by transketolase: HPSA_01815.
8) D-Erythrose 4-phosphate + Glycerone phosphate => Sedoheptulose 1,7-bisphosphate. Sedoheptulose 1,7-bisphosphate <=> Glycerone phosphate + D-Erythrose 4-phosphate (R01829, EC 4.1.2.13). Catalysed by fructose-bisphosphate aldolase, class II: HPSA_00895.
9) From the product of step 7: D-Erythrose 4-phosphate + D-Fructose 6-phosphate => Sedoheptulose 7-phosphate + D-Glyceraldehyde 3-phosphate. Sedoheptulose 7-phosphate + D-Glyceraldehyde 3-phosphate <=> D-Erythrose 4-phosphate + D-Fructose 6-phosphate (R08575, EC 2.2.1.2). Catalysed by transaldolase: HPSA_07115.
10) From the product of step 8: Sedoheptulose 1,7-bisphosphate => Sedoheptulose 7-phosphate. Reaction R01845. No gene is listed for this step.
11) Sedoheptulose 7-phosphate + D-Glyceraldehyde 3-phosphate <=> D-Ribose 5-phosphate + D-Xylulose 5-phosphate (R01641, EC 2.2.1.1). Catalysed by transketolase: HPSA_01815.
12) D-Ribose 5-phosphate <=> D-Ribulose 5-phosphate (R01056, EC 5.3.1.6). Catalysed by ribose 5-phosphate isomerase B: HPSA_02655.
13) From the product of step 11: D-Xylulose 5-phosphate => D-Ribulose 5-phosphate. D-Ribulose 5-phosphate <=> D-Xylulose 5-phosphate (R01529, EC 5.1.3.1). Catalysed by ribulose-phosphate 3-epimerase: HPSA_07425.
14) D-Ribulose 5-phosphate => D-Ribulose 1,5-bisphosphate. Reaction R01523. No gene is listed for this step.
